Valine, leucine and isoleucine degradation in an organism or community that the file does not name
Subsystem of SRR9220164.asm1 (Gibbons-Lab/2021_microbiome_course_data), a genome-scale metabolic model of an organism or community that the file does not name. It holds 12 reactions and 17 genes.
The model file names no subsystems; reactions are grouped by the subsystem or pathway that their identifiers have in BiGG, VMH, KEGG or MetaCyc, so a group may be only a fragment of its pathway.

- 3-Methylbut-2-enoyl-CoA + ATP + Bicarbonate => 3-Methylglutaconyl-CoA + ADP + H+ + Phosphate in the cytosol. Methylcrotonoyl-CoA carboxylase (EC 6.4.1.4), encoded by k141_172_19.
- 3-Methylglutaconyl-CoA + H2O <=> Hydroxymethylglutaryl CoA in the cytosol. Methylglutaconyl-CoA hydratase (EC 4.2.1.18), encoded by k141_108_5 or k141_119_78.
- 3-Methylbut-2-enoyl-CoA + ATP + Bicarbonate => 3-Methylglutaconyl-CoA + ADP + Phosphate + H+ in the cytosol. MCTC_1, encoded by k141_88_61.
- 4-Methyl-2-oxopentanoate + CoA + NAD+ <=> CO2 + Isovaleryl-CoA + NADH in the cytosol. 2-oxoisovalerate dehydrogenase (acylating; 4-methyl-2-oxopentaoate) (EC 1.2.1.25), encoded by (k141_218_8 and k141_233_3) or (k141_233_3 and k141_245_22) or (k141_245_21 and k141_245_22).
- 3-Methyl-2-oxobutanoate + CoA + NAD+ => CO2 + Isobutyryl-CoA + NADH in the cytosol. 2-oxoisovalerate dehydrogenase (acylating; 3-methyl-2-oxobutanoate) (EC 1.2.1.25), encoded by (k141_218_8 and k141_233_3) or (k141_233_3 and k141_245_22) or (k141_245_21 and k141_245_22).
- FAD + Isobutyryl-CoA <=> 2-Methylprop-2-enoyl-CoA + FADH2 in the cytosol. R02661, encoded by k141_249_1.
- 2-Methylprop-2-enoyl-CoA + H2O => (S)-3-Hydroxyisobutyryl-CoA in the cytosol. 3-hydroxyacyl-CoA dehydratase (3-hydroxyisobutyryl-CoA) (mitochondria) (EC 4.2.1.17), encoded by k141_108_5 or k141_119_78 or k141_298_75.
- (S)-3-Methyl-2-oxopentanoate + CoA + NAD+ => 2-Methylbutanoyl-CoA + CO2 + NADH in the cytosol. 2-oxoisovalerate dehydrogenase (acylating; 3-methyl-2-oxopentanoate) (EC 1.2.1.25), encoded by (k141_218_8 and k141_233_3) or (k141_233_3 and k141_245_22) or (k141_245_21 and k141_245_22).
- 2-Methylbutanoyl-CoA + FAD => Trans-2-Methylbut-2-enoyl-CoA + FADH2 in the cytosol. 2-oxoisovalerate dehydrogenase (acylating; 3-methyl-2-oxopentanoate) (EC 1.3.99.3), encoded by k141_249_1.
- Trans-2-Methylbut-2-enoyl-CoA + H2O => (S)-3-Hydroxy-2-methylbutyryl-CoA in the cytosol. 2 Methylprop 2 enoyl CoA  2 Methylbut 2 enoyl CoA (EC 4.2.1.17), encoded by k141_108_5 or k141_119_78 or k141_20_6 or k141_298_75.
- (S)-3-Hydroxy-2-methylbutyryl-CoA + NAD+ <=> 2-Methyl-3-acetoacetyl-CoA + H+ + NADH in the cytosol. 3 hydroxyacyl CoA dehydrogenase  2 Methylacetoacetyl CoA (EC 1.1.1.178, 1.1.1.35), encoded by k141_237_51 or k141_38_1 or k141_88_91.
- 2-Methyl-3-acetoacetyl-CoA + CoA => Acetyl-CoA + Propanoyl-CoA in the cytosol. 2-Methylacetyl-CoA thiolase (EC 2.3.1.16, 2.3.1.9), encoded by k141_119_158 or k141_119_34 or k141_88_90.

Genes: k141_249_1, k141_108_5, k141_119_78, k141_298_75, k141_20_6, k141_237_51, k141_38_1, k141_88_91, k141_119_158, k141_119_34, k141_88_90, k141_172_19, k141_88_61, k141_218_8, k141_233_3, k141_245_22, k141_245_21